# Cardiolipin Biosynthesis CL(20:5(5Z,8Z,11Z,14Z,17Z)/18:0/18:4(6Z,9Z,12Z,15Z)/22:5(4Z,7Z,10Z,13Z,16Z)) (SMP0238784)

Organism: Homo sapiens
Category: Metabolite Pathway / Metabolic

## Reactions among these elements
1. Dihydroxyacetone phosphate + NADH => Glycerol 3-phosphate + NAD; catalysed by Glycerol-3-phosphate dehydrogenase [NAD(+)], cytoplasmic (GPD1)
2. Eicosapentaenoyl-CoA + Glycerol 3-phosphate => Coenzyme A + LysoPA(20:5(5Z,8Z,11Z,14Z,17Z)/0:0); catalysed by Glycerol-3-phosphate acyltransferase (GPAM)

## Proteins
Glycerol-3-phosphate dehydrogenase [NAD(+)], cytoplasmic (GPD1, P21695); 1-Acyl-sn-glycerol-3-phosphate acyltransferase epsilon (AGPAT5, Q9NUQ2); Phosphatidate cytidylyltransferase 2 (CDS2, O95674); CDP-diacylglycerol--glycerol-3-phosphate 3-phosphatidyltransferase, mitochondrial (PGS1, Q32NB8); Phosphatidylglycerophosphatase and protein-tyrosine phosphatase 1 (PTPMT1, Q8WUK0); Cardiolipin synthase (CRLS1, Q9UJA2); Glycerol-3-phosphate acyltransferase

## Genes in the diagram
GPAM

## Metabolites
Coenzyme A; Cytidine monophosphate; Cytidine triphosphate; Dihydroxyacetone phosphate; Eicosapentaenoyl-CoA; Glycerol 3-phosphate; Hydrogen Ion; LysoPA(20:5(5Z,8Z,11Z,14Z,17Z)/0:0); NAD; NADH; PA(20:5(5Z,8Z,11Z,14Z,17Z)/18:0); PG(16:0/16:0); Phosphate; Pyrophosphate; Stearoyl-CoA; Water

## Description
Cardiolipin (CL) is an important component of the inner mitochondrial membrane where it constitutes about 20% of the total lipid composition. It is essential for the optimal function of numerous enzymes that are involved in mitochondrial energy metabolism (Wikipedia). Cardiolipin biosynthesis occurs mainly in the mitochondria, but there also exists an alternative synthesis route for CDP-diacylglycerol that takes place in the endoplasmic reticulum. This second route may supplement this pathway. All membrane-localized enzymes are coloured dark green in the image. First, dihydroxyacetone phosphate (or glycerone phosphate) from glycolysis is used by the cytosolic enzyme glycerol-3-phosphate dehydrogenase [NAD(+)] to synthesize sn-glycerol 3-phosphate. Second, the mitochondrial outer membrane enzyme glycerol-3-phosphate acyltransferase esterifies an acyl-group to the sn-1 position of sn-glycerol 3-phosphate to form 1-acyl-sn-glycerol 3-phosphate (lysophosphatidic acid or LPA). Third, the enzyme 1-acyl-sn-glycerol-3-phosphate acyltransferase converts LPA into phosphatidic acid (PA or 1,2-diacyl-sn-glycerol 3-phosphate) by esterifying an acyl-group to the sn-2 position of the glycerol backbone. PA is then transferred to the inner mitochondrial membrane to continue cardiolipin synthesis. Fourth, magnesium-dependent phosphatidate cytidylyltransferase catalyzes the conversion of PA into CDP-diacylglycerol. Fifth, CDP-diacylglycerol--glycerol-3-phosphate 3-phosphatidyltransferase synthesizes phosphatidylglycerophosphate (PGP). Sixth, phosphatidylglycerophosphatase and protein-tyrosine phosphatase dephosphorylates PGP to form phosphatidylglycerol (PG). Last, cardiolipin synthase catalyzes the synthesis of cardiolipin by transferring a phosphatidyl group from a second CDP-diacylglycerol to PG. It requires a divalent metal cation cofactor.

## References
PMID 16678169, PMID 21173190, PMID 22409430, PMID 18238778, PMID 16460752, PMID 24549054, PMID 7772607, PMID 14702039, PMID 17974005